A KEGG organism pathway
Organism: Clostridium acetobutylicum DSM 1731 (Prokaryotes > Bacteria > Clostridia > Clostridium)
Genes are placed on KEGG's reference pathway by orthology. The organism may not use every step.

## Reaction sequence 1
1) Pyruvate => (S)-2-Acetolactate. (S)-2-Acetolactate + CO2 <=> 2 Pyruvate (R00226, EC 2.2.1.6). Catalysed by acetolactate synthase I/II/III large subunit: ilvB (SMB_G3205), alsS (SMB_G3693); acetolactate synthase I/III small subunit: ilvH (SMB_G3212).
2) (S)-2-Acetolactate <=> 3-Hydroxy-3-methyl-2-oxobutanoic acid (R05071, EC 1.1.1.86). Catalysed by ketol-acid reductoisomerase: ilvC (SMB_G0092).
3) 3-Hydroxy-3-methyl-2-oxobutanoic acid <=> (R)-2,3-Dihydroxy-3-methylbutanoate. (R)-2,3-Dihydroxy-3-methylbutanoate + NADP+ <=> 3-Hydroxy-3-methyl-2-oxobutanoic acid + NADPH + H+ (R04440, EC 1.1.1.86). Catalysed by ketol-acid reductoisomerase: ilvC.
  Alternative to steps 2-3: (S)-2-Acetolactate => (R)-2,3-Dihydroxy-3-methylbutanoate. (R)-2,3-Dihydroxy-3-methylbutanoate + NADP+ <=> (S)-2-Acetolactate + NADPH + H+ (R04439, EC 1.1.1.86). Catalysed by ketol-acid reductoisomerase: ilvC.
4) (R)-2,3-Dihydroxy-3-methylbutanoate => 3-Methyl-2-oxobutanoic acid. (R)-2,3-Dihydroxy-3-methylbutanoate <=> 3-Methyl-2-oxobutanoic acid + H2O (R04441, EC 4.2.1.9). Catalysed by dihydroxy-acid dehydratase: ilvD (SMB_G3206), ilvD (SMB_G3645).
5) 3-Methyl-2-oxobutanoic acid => L-Valine. L-Valine + 2-Oxoglutarate <=> 3-Methyl-2-oxobutanoic acid + L-Glutamate (R01214, EC 2.6.1.42). Catalysed by branched-chain amino acid aminotransferase: ilvE (SMB_G1504), SMB_G2259.
6) New starting compound: 2-Oxobutanoate => (S)-2-Aceto-2-hydroxybutanoate. Pyruvate + 2-Oxobutanoate <=> (S)-2-Aceto-2-hydroxybutanoate + CO2 (R08648, EC 2.2.1.6). Catalysed by acetolactate synthase I/II/III large subunit: ilvB, alsS; acetolactate synthase I/III small subunit: ilvH.
7) (S)-2-Aceto-2-hydroxybutanoate <=> (R)-3-Hydroxy-3-methyl-2-oxopentanoate (R05069, EC 1.1.1.86). Catalysed by ketol-acid reductoisomerase: ilvC.
8) (R)-3-Hydroxy-3-methyl-2-oxopentanoate <=> (R)-2,3-Dihydroxy-3-methylpentanoate. (R)-2,3-Dihydroxy-3-methylpentanoate + NADP+ <=> (R)-3-Hydroxy-3-methyl-2-oxopentanoate + NADPH + H+ (R05068, EC 1.1.1.86). Catalysed by ketol-acid reductoisomerase: ilvC.
9) (R)-2,3-Dihydroxy-3-methylpentanoate => (S)-3-Methyl-2-oxopentanoic acid. (R)-2,3-Dihydroxy-3-methylpentanoate <=> (S)-3-Methyl-2-oxopentanoic acid + H2O (R05070, EC 4.2.1.9). Catalysed by dihydroxy-acid dehydratase: ilvD.
10) (S)-3-Methyl-2-oxopentanoic acid => L-Isoleucine. L-Isoleucine + 2-Oxoglutarate <=> (S)-3-Methyl-2-oxopentanoic acid + L-Glutamate (R02199, EC 2.6.1.42). Catalysed by branched-chain amino acid aminotransferase: ilvE, SMB_G2259.

## Reaction sequence 2
1) 3-Methyl-2-oxobutanoic acid + Acetyl-CoA => alpha-Isopropylmalate. alpha-Isopropylmalate + CoA <=> Acetyl-CoA + 3-Methyl-2-oxobutanoic acid + H2O (R01213, EC 2.3.3.13). Catalysed by 2-isopropylmalate synthase: leuA (SMB_G0278), SMB_G3210.
2) alpha-Isopropylmalate <=> (2R,3S)-3-Isopropylmalate. alpha-Isopropylmalate <=> 2-Isopropylmaleate + H2O (R03968, EC 4.2.1.33). Catalysed by 3-isopropylmalate/(R)-2-methylmalate dehydratase large subunit: leuC (SMB_G3209); 3-isopropylmalate/(R)-2-methylmalate dehydratase small subunit: leuD (SMB_G3208). Then: (2R,3S)-3-Isopropylmalate <=> 2-Isopropylmaleate + H2O (R04001, EC 4.2.1.33). Catalysed by 3-isopropylmalate/(R)-2-methylmalate dehydratase large subunit: leuC; 3-isopropylmalate/(R)-2-methylmalate dehydratase small subunit: leuD.
3) (2R,3S)-3-Isopropylmalate => 4-Methyl-2-oxopentanoate. (2R,3S)-3-Isopropylmalate + NAD+ <=> (2S)-2-Isopropyl-3-oxosuccinate + NADH + H+ (R04426, EC 1.1.1.85). Catalysed by 3-isopropylmalate dehydrogenase: leuB (SMB_G3207). Then: 4-Methyl-2-oxopentanoate + CO2 <=> (2S)-2-Isopropyl-3-oxosuccinate (R01652). Non-enzymatic.

## Reaction sequence 3 (genes listed for only part of it)
1) Pyruvate => (R)-2-Methylmalate. Reaction R07399. No gene is listed for this step.
2) (R)-2-Methylmalate => 2-Methylmaleate. (R)-2-Methylmalate <=> 2-Methylmaleate + H2O (R03896, EC 4.2.1.35). Catalysed by 3-isopropylmalate/(R)-2-methylmalate dehydratase large subunit: leuC; 3-isopropylmalate/(R)-2-methylmalate dehydratase small subunit: leuD.
3) 2-Methylmaleate => D-erythro-3-Methylmalate. 2-Methylmaleate + H2O <=> D-erythro-3-Methylmalate (R03898, EC 4.2.1.35). Catalysed by 3-isopropylmalate/(R)-2-methylmalate dehydratase large subunit: leuC; 3-isopropylmalate/(R)-2-methylmalate dehydratase small subunit: leuD.
4) D-erythro-3-Methylmalate => 2-Oxobutanoate. 2-Oxobutanoate + CO2 + NADH + H+ <=> D-erythro-3-Methylmalate + NAD+ (R00994, EC 1.1.1.85). Catalysed by 3-isopropylmalate dehydrogenase: leuB.

## Further reactions
  L-Leucine <=> 4-Methyl-2-oxopentanoate. L-Leucine + 2-Oxoglutarate <=> 4-Methyl-2-oxopentanoate + L-Glutamate (R01090, EC 2.6.1.42). Catalysed by branched-chain amino acid aminotransferase: ilvE, SMB_G2259.

Name of this pathway: Valine, leucine and isoleucine biosynthesis - Clostridium acetobutylicum DSM 1731
KEGG pathway cae00290
Class: Metabolism > Amino acid metabolism

## Modules complete in this genome
  Valine/isoleucine biosynthesis, pyruvate => valine / 2-oxobutanoate => isoleucine (M00019)
  Leucine biosynthesis, 2-oxoisovalerate => 2-oxoisocaproate (M00432)
